One subsystem of 1496.3130.PATRIC.KEGGprot.bhi (csbl/cdifficile_diet_interactions), a genome-scale metabolic model of an organism or community that the file does not name: 4 reactions and 5 genes.
The model file names no subsystems; reactions are grouped by the subsystem or pathway that their identifiers have in BiGG, VMH, KEGG or MetaCyc, so a group may be only a fragment of its pathway.
The model names genes by KEGG entries, such as hht:F506_08165. These are probably homologs, not this organism's own genes.

1. D-Glutamine amidohydrolase, EC 3.5.1.2, 3.5.1.35, 3.5.1.38
   D-Glutamine + H2O -> NH3 + D-Glutamate  (cytosol)
   Genes: hht:F506_08165 or cdf:CD630_05580

2. UDP-N-acetylmuramoyl-L-alanine:D-glutamate ligase(ADP-forming), EC 6.3.2.9
   UDP-N-acetylmuramoyl-L-alanine + ATP + D-Glutamate -> UDP-N-acetylmuramoyl-L-alanyl-D-glutamate + ADP + Phosphate + H+  (cytosol)
   Genes: cdf:CD630_26530

3. Glutamate Racemase, EC 5.1.1.3
   L-Glutamate <-> D-Glutamate  (cytosol)
   Genes: cdf:CD630_35620

4. UDP-N-acetylmuramate:L-alanine ligase (ADP-forming), EC 6.3.2.8
   UDP-MurNAc + ATP + L-Alanine -> ADP + Phosphate + H+ + UDP-N-acetylmuramoyl-L-alanine  (cytosol)
   Genes: cdf:CD630_35180

Subsystem: D-Glutamine and D-glutamate metabolism